Valine, leucine and isoleucine degradation in an organism or community that the file does not name
Subsystem of SRR9206399.asm1 (Gibbons-Lab/2021_microbiome_course_data), a genome-scale metabolic model of an organism or community that the file does not name. It holds 8 reactions and 9 genes.
The model file names no subsystems; reactions are grouped by the subsystem or pathway that their identifiers have in BiGG, VMH, KEGG or MetaCyc, so a group may be only a fragment of its pathway.

- Trans-2-Methylbut-2-enoyl-CoA + H2O => (S)-3-Hydroxy-2-methylbutyryl-CoA in the cytosol. 2 Methylprop 2 enoyl CoA  2 Methylbut 2 enoyl CoA (EC 4.2.1.17), encoded by k141_79_40.
- (S)-3-Hydroxy-2-methylbutyryl-CoA + Nicotinamide adenine dinucleotide <=> 2-Methyl-3-acetoacetyl-CoA + H+ + Nicotinamide adenine dinucleotide - reduced in the cytosol. 3 hydroxyacyl CoA dehydrogenase  2 Methylacetoacetyl CoA (EC 1.1.1.178, 1.1.1.35), encoded by k141_30_295.
- 2-Methyl-3-acetoacetyl-CoA + Coenzyme A => Acetyl-CoA + Propanoyl-CoA in the cytosol. 2-Methylacetyl-CoA thiolase (EC 2.3.1.16, 2.3.1.9), no gene assigned.
- 3-Methylbut-2-enoyl-CoA + ATP + Bicarbonate => 3-Methylglutaconyl-CoA + ADP + H+ + Phosphate in the cytosol. Methylcrotonoyl-CoA carboxylase (EC 6.4.1.4), encoded by (k141_31_61 and k141_86_6) or (k141_53_319 and k141_86_6).
- 3-Methylglutaconyl-CoA + H2O <=> Hydroxymethylglutaryl CoA in the cytosol. Methylglutaconyl-CoA hydratase (EC 4.2.1.18), no gene assigned.
- 4-Methyl-2-oxopentanoate + Coenzyme A + Nicotinamide adenine dinucleotide <=> CO2 + Isovaleryl-CoA + Nicotinamide adenine dinucleotide - reduced in the cytosol. 2-oxoisovalerate dehydrogenase (acylating; 4-methyl-2-oxopentaoate) (EC 1.2.1.25), encoded by (k141_11_31 and k141_11_32) or (k141_11_31 and k141_44_97) or (k141_11_31 and k141_77_57) or (k141_11_31 and k141_11_32 and k141_44_97) or (k141_11_31 and k141_11_32 and k141_77_57).
- 3-Methyl-2-oxobutanoate + Coenzyme A + Nicotinamide adenine dinucleotide => CO2 + Isobutyryl-CoA + Nicotinamide adenine dinucleotide - reduced in the cytosol. 2-oxoisovalerate dehydrogenase (acylating; 3-methyl-2-oxobutanoate) (EC 1.2.1.25), encoded by (k141_11_31 and k141_11_32) or (k141_11_31 and k141_44_97) or (k141_11_31 and k141_77_57) or (k141_11_31 and k141_11_32 and k141_44_97) or (k141_11_31 and k141_11_32 and k141_77_57).
- (S)-3-Methyl-2-oxopentanoate + Coenzyme A + Nicotinamide adenine dinucleotide => 2-Methylbutanoyl-CoA + CO2 + Nicotinamide adenine dinucleotide - reduced in the cytosol. 2-oxoisovalerate dehydrogenase (acylating; 3-methyl-2-oxopentanoate) (EC 1.2.1.25), encoded by (k141_11_31 and k141_11_32) or (k141_11_31 and k141_44_97) or (k141_11_31 and k141_77_57) or (k141_11_31 and k141_11_32 and k141_44_97) or (k141_11_31 and k141_11_32 and k141_77_57).

Genes: k141_79_40, k141_30_295, k141_31_61, k141_86_6, k141_53_319, k141_11_31, k141_11_32, k141_44_97, k141_77_57